SRR9220567.asm1 (Gibbons-Lab/2021_microbiome_course_data): Cofactor and Prosthetic Group Metabolism
Organism: an organism or community that the file does not name
22 reactions and 28 genes.
The model file names no subsystems; reactions are grouped by the subsystem or pathway that their identifiers have in BiGG, VMH, KEGG or MetaCyc, so a group may be only a fragment of its pathway.

1. Alkaline phosphatase (Dihydroneopterin) (AKP1_2)
   2-Amino-4-hydroxy-6-(erythro-1,2,3-trihydroxypropyl)dihydropteridine triphosphate + 3 H2O → Dihydroneopterin + 2 H+ + 3 Phosphate  (cytosol)
   Genes: k141_83_11

2. GTP cyclohydrolase II (GTPCII_1)
   GTP + 3 H2O → 2 5 Diamino 6 hydroxy 4 5 phosphoribosylamino pyrimidine + Formate + 2 H+ + Diphosphate  (cytosol)
   Genes: k141_148_103

3. ATP:GTP 3'-diphosphotransferase (GTPDPK_1), EC 2.7.6.5
   ATP + GTP → AMP + Guanosine 3'-diphosphate 5'-triphosphate + H+  (cytosol)
   Genes: k141_417_56
   Rhea 22088, 22089; KEGG R00429; MetaNetX MNXR100457

4. Hydroxymethylpyrimidine kinase (ATP) (HMPK1_1)
   4-Amino-5-hydroxymethyl-2-methylpyrimidine + ATP → 4-Amino-2-methyl-5-phosphomethylpyrimidine + ADP + H+  (cytosol)
   Genes: k141_164_27

5. 6-hydroxymethyl-dihydropterin pyrophosphokinase (HPPK2_1)
   6-hydroxymethyl dihydropterin + ATP → 6-hydroxymethyl-dihydropterin pyrophosphate + AMP + H+  (cytosol)
   Genes: k141_503_60

6. Lipoate-ATP adenylate transferase (LIPATPT_2)
   ATP + H+ + Lipoate → Lipoyl-AMP + Diphosphate  (cytosol)
   Genes: k141_480_43

7. Nicotinamide ribonucleotide phosphohydrolase (NMNHYD_1)
   H2O + NMN → Phosphate + N Ribosylnicotinamide  (cytosol)
   Genes: k141_83_105

8. Purine-nucleoside phosphorylase (PNP_1)
   Phosphate + N Ribosylnicotinamide ⇌ Nicotinamide + Alpha-D-Ribose 1-phosphate + H+  (cytosol)
   Genes: k141_480_41

9. Nucleotide phosphatase (NP1_1)
   Nicotinate D-ribonucleoside + Phosphate ⇌ Nicotinate + Alpha-D-Ribose 1-phosphate + H+  (cytosol)
   Genes: k141_480_41

10. Pantothenate synthase (PANTS_1)
   Beta-Alanine + ATP + (R)-Pantoate → AMP + (R)-Pantothenate + Diphosphate + H+  (cytosol)
   Genes: k141_65_7

11. Phosphopantothenate-cysteine ligase (PPNCL2_1)
   D-4'-Phosphopantothenate + CTP + L-Cysteine → N-((R)-4-Phosphopantothenoyl)-L-cysteine + CMP + Diphosphate + H+  (cytosol)
   Genes: k141_417_45

12. Pyridoxal kinase (PYDXK_1)
   ATP + Pyridoxal → ADP + Pyridoxal 5'-phosphate + H+  (cytosol)
   Genes: k141_164_27

13. Riboflavin synthase (RBFSa_1)
   4-(1-D-Ribitylamino)-5-aminouracil + 3,4-dihydroxy-2-butanone 4-phosphate → 6,7-Dimethyl-8-(1-D-ribityl)lumazine + 2 H2O + Phosphate  (cytosol)
   Genes: k141_83_41

14. Staphyloferrin A Mediated Iron Acquisition (SMIA1)
   Fe2+ + Staphyloferrin A ⇌ Iron bound extracellular staphyloferrin A  (extracellular space)
   Genes: k141_421_7 and k141_421_8 and k141_421_9

15. Staphyloferrin B Mediated Iron Acquisition (SMIB1)
   Fe2+ + Staphyloferrin B ⇌ Iron bound extracellular staphyloferrin B  (extracellular space)
   Genes: k141_421_7 and k141_421_8 and k141_421_9

16. Superoxide dismutase (SPODM_1)
   2 Superoxide anion + 2 H+ → Hydrogen peroxide + O2  (cytosol)
   Genes: k141_312_59

17. Hydrogen peroxide reductase (thioredoxin) (THIORDXi), EC 1.11.1.15, 1.11.1.16
   Hydrogen peroxide + Reduced thioredoxin → 2 H2O + Oxidized thioredoxin  (cytosol)
   Genes: k141_283_39 or k141_376_16 or k141_421_25 or (k141_283_39 and k141_376_16) or (k141_283_39 and k141_421_25) or (k141_285_104 and k141_55_57) or (k141_376_16 and k141_421_25) or (k141_376_16 and k141_55_57) or (k141_55_57 and k141_83_117) or (k141_283_39 and k141_376_16 and k141_421_25) or (k141_285_104 and k141_421_25 and k141_421_26) or (k141_376_16 and k141_421_25 and k141_421_26)
   MetaNetX MNXR104815

18. Thiazole phosphate synthesis (THZPSN_1)
   ATP + L-Cysteine + 1-deoxy-D-xylulose 5-phosphate + L-Tyrosine → 4-Hydroxy-benzyl alcohol + 4-Methyl-5-(2-phosphoethyl)-thiazole + L-Alanine + AMP + CO2 + H2O + Diphosphate + H+  (cytosol)
   Genes: k141_285_50

19. Uroporphyrinogen methyltransferase (UPP3MT_3)
   2 S-Adenosyl-L-methionine + Uroporphyrinogen III → 2 S-Adenosyl-L-homocysteine + Dihydrosirohydrochlorin + H+  (cytosol)
   Genes: k141_143_31

20. Glycine-cleavage complex (GCCa_1)
   GcvH N6-(lipoyl)lysine + Glycine + H+ → CO2 + S-Aminomethyldihydrolipoylprotein (gcvH)  (cytosol)
   Genes: k141_292_40 and k141_292_41

21. Glycine cleavage complex (GCCb_1)
   S-Aminomethyldihydrolipoylprotein (gcvH) + 5,6,7,8-Tetrahydrofolate → Dihydrolipolprotein (gcvH) + 5,10-Methylenetetrahydrofolate + Ammonium  (cytosol)
   Genes: k141_292_41 and k141_292_42

22. Glycine-cleavage complex (GCCc_1)
   Dihydrolipolprotein (gcvH) + NAD+ ⇌ GcvH N6-(lipoyl)lysine + H+ + NADH  (cytosol)
   Genes: k141_292_41 and k141_65_24

Genes: k141_83_11, k141_292_40, k141_292_41, k141_292_42, k141_65_24, k141_148_103, k141_417_56, k141_164_27, k141_503_60, k141_480_43, k141_83_105, k141_480_41, k141_65_7, k141_417_45, k141_83_41, k141_421_7, k141_421_8, k141_421_9, k141_312_59, k141_283_39, k141_376_16, k141_421_25, k141_285_104, k141_55_57, k141_83_117, k141_421_26, k141_285_50, k141_143_31